Pathway: Biosynthesis of amino acids - Paracoccus kondratievae
KEGG pathway pkd01230
Organism: Paracoccus kondratievae (Prokaryotes > Bacteria > Alphaproteobacteria > Paracoccus)
Genes are placed on KEGG's reference pathway by orthology. The organism may not use every step.
Class: Pathway map

## Valine/isoleucine biosynthesis, pyruvate => valine / 2-oxobutanoate => isoleucine (module M00019, complete in this genome)
Step 1: Pyruvate => (S)-2-Acetolactate. (S)-2-Acetolactate + CO2 <=> 2 Pyruvate (R00226, EC 2.2.1.6). Catalysed by acetolactate synthase I/II/III large subunit: F8A10_02955, F8A10_09585; acetolactate synthase I/III small subunit: ilvN (F8A10_02950).
Step 2: (S)-2-Acetolactate <=> 3-Hydroxy-3-methyl-2-oxobutanoic acid (R05071, EC 1.1.1.86). Catalysed by ketol-acid reductoisomerase: ilvC (F8A10_12520).
Step 3: 3-Hydroxy-3-methyl-2-oxobutanoic acid => (R)-2,3-Dihydroxy-3-methylbutanoate. (R)-2,3-Dihydroxy-3-methylbutanoate + NADP+ <=> 3-Hydroxy-3-methyl-2-oxobutanoic acid + NADPH + H+ (R04440, EC 1.1.1.86). Catalysed by ketol-acid reductoisomerase: ilvC.
  Alternative to steps 2-3: (S)-2-Acetolactate => (R)-2,3-Dihydroxy-3-methylbutanoate. (R)-2,3-Dihydroxy-3-methylbutanoate + NADP+ <=> (S)-2-Acetolactate + NADPH + H+ (R04439, EC 1.1.1.86). Catalysed by ketol-acid reductoisomerase: ilvC.
Step 4: (R)-2,3-Dihydroxy-3-methylbutanoate => 3-Methyl-2-oxobutanoic acid. (R)-2,3-Dihydroxy-3-methylbutanoate <=> 3-Methyl-2-oxobutanoic acid + H2O (R04441, EC 4.2.1.9). Catalysed by dihydroxy-acid dehydratase: ilvD (F8A10_06230).
Step 5: 3-Methyl-2-oxobutanoic acid <=> L-Valine. L-Valine + 2-Oxoglutarate <=> 3-Methyl-2-oxobutanoic acid + L-Glutamate (R01214, EC 2.6.1.42). Catalysed by branched-chain amino acid aminotransferase: F8A10_09875.
Step 6: New starting compound: 2-Oxobutanoate => (S)-2-Aceto-2-hydroxybutanoate. Pyruvate + 2-Oxobutanoate <=> (S)-2-Aceto-2-hydroxybutanoate + CO2 (R08648, EC 2.2.1.6). Catalysed by acetolactate synthase I/II/III large subunit: F8A10_02955, F8A10_09585; acetolactate synthase I/III small subunit: ilvN.
Step 7: (S)-2-Aceto-2-hydroxybutanoate <=> (R)-3-Hydroxy-3-methyl-2-oxopentanoate (R05069, EC 1.1.1.86). Catalysed by ketol-acid reductoisomerase: ilvC.
Step 8: (R)-3-Hydroxy-3-methyl-2-oxopentanoate => (R)-2,3-Dihydroxy-3-methylpentanoate. (R)-2,3-Dihydroxy-3-methylpentanoate + NADP+ <=> (R)-3-Hydroxy-3-methyl-2-oxopentanoate + NADPH + H+ (R05068, EC 1.1.1.86). Catalysed by ketol-acid reductoisomerase: ilvC.
Step 9: (R)-2,3-Dihydroxy-3-methylpentanoate => (S)-3-Methyl-2-oxopentanoic acid. (R)-2,3-Dihydroxy-3-methylpentanoate <=> (S)-3-Methyl-2-oxopentanoic acid + H2O (R05070, EC 4.2.1.9). Catalysed by dihydroxy-acid dehydratase: ilvD.
Step 10: (S)-3-Methyl-2-oxopentanoic acid <=> L-Isoleucine. L-Isoleucine + 2-Oxoglutarate <=> (S)-3-Methyl-2-oxopentanoic acid + L-Glutamate (R02199, EC 2.6.1.42). Catalysed by branched-chain amino acid aminotransferase: F8A10_09875.

## Lysine biosynthesis, succinyl-DAP pathway, aspartate => lysine (module M00016, complete in this genome)
Step 1: L-Aspartate => 4-Phospho-L-aspartate. ATP + L-Aspartate <=> ADP + 4-Phospho-L-aspartate (R00480, EC 2.7.2.4). Catalysed by aspartate kinase: F8A10_04255.
Step 2: 4-Phospho-L-aspartate => L-Aspartate 4-semialdehyde. L-Aspartate 4-semialdehyde + Orthophosphate + NADP+ <=> 4-Phospho-L-aspartate + NADPH + H+ (R02291, EC 1.2.1.11). Catalysed by aspartate-semialdehyde dehydrogenase: F8A10_11100.
Step 3: L-Aspartate 4-semialdehyde => (2S,4S)-4-Hydroxy-2,3,4,5-tetrahydrodipicolinate. L-Aspartate 4-semialdehyde + Pyruvate <=> (2S,4S)-4-Hydroxy-2,3,4,5-tetrahydrodipicolinate + H2O (R10147, EC 4.3.3.7). Catalysed by 4-hydroxy-tetrahydrodipicolinate synthase: F8A10_09330, F8A10_17745.
Step 4: (2S,4S)-4-Hydroxy-2,3,4,5-tetrahydrodipicolinate => 2,3,4,5-Tetrahydrodipicolinate. 2,3,4,5-Tetrahydrodipicolinate + NAD+ + H2O <=> (2S,4S)-4-Hydroxy-2,3,4,5-tetrahydrodipicolinate + NADH + H+ (R04198, EC 1.17.1.8). Catalysed by 4-hydroxy-tetrahydrodipicolinate reductase: F8A10_11215. Alternatively: 2,3,4,5-Tetrahydrodipicolinate + NADP+ + H2O <=> (2S,4S)-4-Hydroxy-2,3,4,5-tetrahydrodipicolinate + NADPH + H+ (R04199, EC 1.17.1.8). Catalysed by 4-hydroxy-tetrahydrodipicolinate reductase: F8A10_11215.
Step 5: 2,3,4,5-Tetrahydrodipicolinate => N-Succinyl-2-L-amino-6-oxoheptanedioate. Succinyl-CoA + 2,3,4,5-Tetrahydrodipicolinate + H2O <=> CoA + N-Succinyl-2-L-amino-6-oxoheptanedioate (R04365, EC 2.3.1.117). Catalysed by 2,3,4,5-tetrahydropyridine-2,6-dicarboxylate N-succinyltransferase: dapD (F8A10_01465).
Step 6: N-Succinyl-2-L-amino-6-oxoheptanedioate => N-Succinyl-LL-2,6-diaminoheptanedioate. N-Succinyl-LL-2,6-diaminoheptanedioate + 2-Oxoglutarate <=> N-Succinyl-2-L-amino-6-oxoheptanedioate + L-Glutamate (R04475, EC 2.6.1.17). Catalysed by acetylornithine/N-succinyldiaminopimelate aminotransferase: F8A10_03220.
Step 7: N-Succinyl-LL-2,6-diaminoheptanedioate => LL-2,6-Diaminoheptanedioate. N-Succinyl-LL-2,6-diaminoheptanedioate + H2O <=> Succinate + LL-2,6-Diaminoheptanedioate (R02734, EC 3.5.1.18). Catalysed by succinyl-diaminopimelate desuccinylase: F8A10_07940, dapE (F8A10_18535).
Step 8: LL-2,6-Diaminoheptanedioate <=> meso-2,6-Diaminoheptanedioate (R02735, EC 5.1.1.7). Catalysed by diaminopimelate epimerase: F8A10_16425.
Step 9: meso-2,6-Diaminoheptanedioate => L-Lysine. meso-2,6-Diaminoheptanedioate <=> L-Lysine + CO2 (R00451, EC 4.1.1.20). Catalysed by diaminopimelate decarboxylase: lysA (F8A10_03320), F8A10_05710.

## Shikimate pathway, phosphoenolpyruvate + erythrose-4P => chorismate (module M00022, complete in this genome)
Step 1: Phosphoenolpyruvate + D-Erythrose 4-phosphate => 2-Dehydro-3-deoxy-D-arabino-heptonate 7-phosphate. Phosphoenolpyruvate + D-Erythrose 4-phosphate + H2O <=> 2-Dehydro-3-deoxy-D-arabino-heptonate 7-phosphate + Orthophosphate (R01826, EC 2.5.1.54). Catalysed by 3-deoxy-7-phosphoheptulonate synthase: F8A10_04405, F8A10_20385.
Step 2: 2-Dehydro-3-deoxy-D-arabino-heptonate 7-phosphate => 3-Dehydroquinate. 2-Dehydro-3-deoxy-D-arabino-heptonate 7-phosphate <=> 3-Dehydroquinate + Orthophosphate (R03083, EC 4.2.3.4). Catalysed by 3-dehydroquinate synthase: F8A10_05675.
Step 3: 3-Dehydroquinate => 3-Dehydroshikimate. 3-Dehydroquinate <=> 3-Dehydroshikimate + H2O (R03084, EC 4.2.1.10). Catalysed by 3-dehydroquinate dehydratase II: aroQ (F8A10_00405).
Step 4: 3-Dehydroshikimate => Shikimate. Shikimate + NADP+ <=> 3-Dehydroshikimate + NADPH + H+ (R02413, EC 1.1.1.25). Catalysed by shikimate dehydrogenase: F8A10_00050.
Step 5: Shikimate => Shikimate 3-phosphate. ATP + Shikimate <=> ADP + Shikimate 3-phosphate (R02412, EC 2.7.1.71). Catalysed by shikimate kinase: F8A10_05670.
Step 6: Shikimate 3-phosphate => 5-O-(1-Carboxyvinyl)-3-phosphoshikimate. Phosphoenolpyruvate + Shikimate 3-phosphate <=> Orthophosphate + 5-O-(1-Carboxyvinyl)-3-phosphoshikimate (R03460, EC 2.5.1.19). Catalysed by 3-phosphoshikimate 1-carboxyvinyltransferase: aroA (F8A10_02640).
Step 7: 5-O-(1-Carboxyvinyl)-3-phosphoshikimate => Chorismate. 5-O-(1-Carboxyvinyl)-3-phosphoshikimate <=> Chorismate + Orthophosphate (R01714, EC 4.2.3.5). Catalysed by chorismate synthase: aroC (F8A10_07105).

## Tryptophan biosynthesis, chorismate => tryptophan (module M00023, complete in this genome)
Step 1: Chorismate => Anthranilate. Chorismate + Ammonia <=> Anthranilate + Pyruvate + H2O (R00985, EC 4.1.3.27). Catalysed by anthranilate synthase component I: F8A10_03135; anthranilate synthase component II: F8A10_03115. Alternatively: Chorismate + L-Glutamine <=> Anthranilate + Pyruvate + L-Glutamate (R00986, EC 4.1.3.27). Catalysed by anthranilate synthase component I: F8A10_03135; anthranilate synthase component II: F8A10_03115.
Step 2: Anthranilate => N-(5-Phospho-D-ribosyl)anthranilate. N-(5-Phospho-D-ribosyl)anthranilate + Diphosphate <=> Anthranilate + 5-Phospho-alpha-D-ribose 1-diphosphate (R01073, EC 2.4.2.18). Catalysed by anthranilate phosphoribosyltransferase: trpD (F8A10_03110).
Step 3: N-(5-Phospho-D-ribosyl)anthranilate <=> 1-(2-Carboxyphenylamino)-1-deoxy-D-ribulose 5-phosphate (R03509, EC 5.3.1.24). Catalysed by phosphoribosylanthranilate isomerase: F8A10_12340.
Step 4: 1-(2-Carboxyphenylamino)-1-deoxy-D-ribulose 5-phosphate => Indoleglycerol phosphate. 1-(2-Carboxyphenylamino)-1-deoxy-D-ribulose 5-phosphate <=> Indoleglycerol phosphate + CO2 + H2O (R03508, EC 4.1.1.48). Catalysed by indole-3-glycerol phosphate synthase: trpC (F8A10_03100).
Step 5: Indoleglycerol phosphate => L-Tryptophan. L-Serine + Indoleglycerol phosphate <=> L-Tryptophan + D-Glyceraldehyde 3-phosphate + H2O (R02722, EC 4.2.1.20). Catalysed by tryptophan synthase alpha chain: F8A10_00810; tryptophan synthase beta chain: trpB (F8A10_12330).

## Glycolysis, core module involving three-carbon compounds (module M00002, complete in this genome)
Step 1: Glycerone phosphate <=> D-Glyceraldehyde 3-phosphate. D-Glyceraldehyde 3-phosphate <=> Glycerone phosphate (R01015, EC 5.3.1.1). Catalysed by triosephosphate isomerase (TIM): F8A10_06975.
Step 2: D-Glyceraldehyde 3-phosphate <=> 3-Phospho-D-glyceroyl phosphate. D-Glyceraldehyde 3-phosphate + Orthophosphate + NAD+ <=> 3-Phospho-D-glyceroyl phosphate + NADH + H+ (R01061, EC 1.2.1.12). Catalysed by glyceraldehyde 3-phosphate dehydrogenase (phosphorylating): gap (F8A10_14035).
Step 3: 3-Phospho-D-glyceroyl phosphate <=> 3-Phospho-D-glycerate. ATP + 3-Phospho-D-glycerate <=> ADP + 3-Phospho-D-glyceroyl phosphate (R01512, EC 2.7.2.3). Catalysed by phosphoglycerate kinase: pgk (F8A10_07335).
Step 4: 3-Phospho-D-glycerate <=> 2-Phospho-D-glycerate. 2-Phospho-D-glycerate <=> 3-Phospho-D-glycerate (R01518, EC 5.4.2.12). Catalysed by 2,3-bisphosphoglycerate-independent phosphoglycerate mutase: F8A10_01505.
Step 5: 2-Phospho-D-glycerate <=> Phosphoenolpyruvate. 2-Phospho-D-glycerate <=> Phosphoenolpyruvate + H2O (R00658, EC 4.2.1.11). Catalysed by enolase 1/2/3: F8A10_05360.
Step 6: Phosphoenolpyruvate => Pyruvate. ATP + Pyruvate <=> ADP + Phosphoenolpyruvate (R00200, EC 2.7.1.40). Catalysed by pyruvate kinase: pyk (F8A10_01225).

## Ornithine biosynthesis, glutamate => ornithine (module M00028, complete in this genome)
Step 1: L-Glutamate => N-Acetyl-L-glutamate. Acetyl-CoA + L-Glutamate <=> CoA + N-Acetyl-L-glutamate (R00259, EC 2.3.1.1). Catalysed by glutamate N-acetyltransferase / amino-acid N-acetyltransferase: argJ (F8A10_09850); N-acetylglutamate synthase: F8A10_03600.
Step 2: N-Acetyl-L-glutamate => N-Acetyl-L-glutamate 5-phosphate. ATP + N-Acetyl-L-glutamate <=> ADP + N-Acetyl-L-glutamate 5-phosphate (R02649, EC 2.7.2.8). Catalysed by acetylglutamate kinase: argB (F8A10_04910).
Step 3: N-Acetyl-L-glutamate 5-phosphate => N-Acetyl-L-glutamate 5-semialdehyde. N-Acetyl-L-glutamate 5-semialdehyde + Orthophosphate + NADP+ <=> N-Acetyl-L-glutamate 5-phosphate + NADPH + H+ (R03443, EC 1.2.1.38). Catalysed by N-acetyl-gamma-glutamyl-phosphate reductase: F8A10_19190.
Step 4: N-Acetyl-L-glutamate 5-semialdehyde => N-Acetylornithine. N-Acetylornithine + 2-Oxoglutarate <=> N-Acetyl-L-glutamate 5-semialdehyde + L-Glutamate (R02283, EC 2.6.1.11). Catalysed by acetylornithine/N-succinyldiaminopimelate aminotransferase: F8A10_03220.
Step 5: N-Acetylornithine => L-Ornithine. N-Acetylornithine + L-Glutamate <=> L-Ornithine + N-Acetyl-L-glutamate (R02282, EC 2.3.1.35). Catalysed by glutamate N-acetyltransferase / amino-acid N-acetyltransferase: argJ.

## Pentose phosphate pathway, non-oxidative phase, fructose-6P => ribose-5P (module M00007, complete in this genome)
Step 1: D-Fructose 6-phosphate + D-Glyceraldehyde 3-phosphate <=> D-Erythrose 4-phosphate + D-Xylulose 5-phosphate (R01067, EC 2.2.1.1). Catalysed by transketolase: F8A10_04090, F8A10_04095, tkt (F8A10_05640), tkt (F8A10_19015).
Step 2: D-Erythrose 4-phosphate + D-Fructose 6-phosphate <=> Sedoheptulose 7-phosphate + D-Glyceraldehyde 3-phosphate. Sedoheptulose 7-phosphate + D-Glyceraldehyde 3-phosphate <=> D-Erythrose 4-phosphate + D-Fructose 6-phosphate (R08575, EC 2.2.1.2). Catalysed by transaldolase: fsa (F8A10_01540).
Step 3: Sedoheptulose 7-phosphate + D-Glyceraldehyde 3-phosphate <=> D-Ribose 5-phosphate + D-Xylulose 5-phosphate (R01641, EC 2.2.1.1). Catalysed by transketolase: F8A10_04090, F8A10_04095, tkt.
Step 4: D-Xylulose 5-phosphate <=> D-Ribulose 5-phosphate. D-Ribulose 5-phosphate <=> D-Xylulose 5-phosphate (R01529, EC 5.1.3.1). Catalysed by ribulose-phosphate 3-epimerase: F8A10_09740.
Step 5: D-Ribulose 5-phosphate <=> D-Ribose 5-phosphate. D-Ribose 5-phosphate <=> D-Ribulose 5-phosphate (R01056, EC 5.3.1.6). Catalysed by ribose 5-phosphate isomerase A: rpiA (F8A10_11665), rpiA (F8A10_20725).

## Serine biosynthesis, glycerate-3P => serine (module M00020, complete in this genome)
Step 1: 3-Phospho-D-glycerate <=> 3-Phosphonooxypyruvate. 3-Phospho-D-glycerate + NAD+ <=> 3-Phosphonooxypyruvate + NADH + H+ (R01513, EC 1.1.1.95). Catalysed by D-3-phosphoglycerate dehydrogenase / 2-oxoglutarate reductase: F8A10_08780, F8A10_15605, F8A10_20695.
Step 2: 3-Phosphonooxypyruvate <=> O-Phospho-L-serine. O-Phospho-L-serine + 2-Oxoglutarate <=> 3-Phosphonooxypyruvate + L-Glutamate (R04173, EC 2.6.1.52). Catalysed by phosphoserine aminotransferase: F8A10_08785.
Step 3: O-Phospho-L-serine => L-Serine. O-Phospho-L-serine + H2O <=> L-Serine + Orthophosphate (R00582, EC 3.1.3.3). Catalysed by phosphoserine phosphatase: serB (F8A10_08790).

## Citrate cycle, first carbon oxidation, oxaloacetate => 2-oxoglutarate (module M00010, complete in this genome)
Step 1: Oxaloacetate + Acetyl-CoA => Citrate. Citrate + CoA <=> Acetyl-CoA + H2O + Oxaloacetate (R00351, EC 2.3.3.1, 2.3.3.5). Catalysed by citrate synthase: gltA (F8A10_05860); 2-methylcitrate synthase: prpC (F8A10_15130).
Step 2: Citrate => Isocitrate. Citrate <=> cis-Aconitate + H2O (R01325, EC 4.2.1.3). Catalysed by aconitate hydratase: acnA (F8A10_06955). Then: Isocitrate <=> cis-Aconitate + H2O (R01900, EC 4.2.1.3). Catalysed by aconitate hydratase: acnA. Alternatively: Citrate <=> Isocitrate (R01324, EC 4.2.1.3). Catalysed by aconitate hydratase: acnA.
Step 3: Isocitrate => 2-Oxoglutarate. Isocitrate + NADP+ <=> Oxalosuccinate + NADPH + H+ (R01899, EC 1.1.1.42). Catalysed by isocitrate dehydrogenase: F8A10_03685. Then: Oxalosuccinate <=> 2-Oxoglutarate + CO2 (R00268, EC 1.1.1.42). Catalysed by isocitrate dehydrogenase: F8A10_03685. Alternatively: Isocitrate + NADP+ <=> 2-Oxoglutarate + CO2 + NADPH + H+ (R00267, EC 1.1.1.42). Catalysed by isocitrate dehydrogenase: F8A10_03685.

## Proline biosynthesis, glutamate => proline (module M00015, complete in this genome)
Step 1: L-Glutamate => L-Glutamyl 5-phosphate. ATP + L-Glutamate <=> ADP + L-Glutamyl 5-phosphate (R00239, EC 2.7.2.11). Catalysed by glutamate 5-kinase: F8A10_05385.
Step 2: L-Glutamyl 5-phosphate => L-Glutamate 5-semialdehyde. L-Glutamate 5-semialdehyde + Orthophosphate + NADP+ <=> L-Glutamyl 5-phosphate + NADPH + H+ (R03313, EC 1.2.1.41). Catalysed by glutamate-5-semialdehyde dehydrogenase: F8A10_17905.
Step 3: L-Glutamate 5-semialdehyde => (S)-1-Pyrroline-5-carboxylate. L-Glutamate 5-semialdehyde <=> (S)-1-Pyrroline-5-carboxylate + H2O (R03314). Non-enzymatic.
Step 4: (S)-1-Pyrroline-5-carboxylate => L-Proline. L-Proline + NADP+ <=> (S)-1-Pyrroline-5-carboxylate + NADPH + H+ (R01251, EC 1.5.1.2). Catalysed by pyrroline-5-carboxylate reductase: F8A10_02810, F8A10_05920.

## Arginine biosynthesis, ornithine => arginine (module M00844, complete in this genome)
Step 1: Carbamoyl phosphate + L-Ornithine => L-Citrulline. Carbamoyl phosphate + L-Ornithine <=> Orthophosphate + L-Citrulline (R01398, EC 2.1.3.3). Catalysed by ornithine carbamoyltransferase: argF (F8A10_03225).
Step 2: L-Citrulline + L-Aspartate => N-(L-Arginino)succinate. ATP + L-Citrulline + L-Aspartate <=> AMP + Diphosphate + N-(L-Arginino)succinate (R01954, EC 6.3.4.5). Catalysed by argininosuccinate synthase: F8A10_01775.
Step 3: N-(L-Arginino)succinate => L-Arginine + Fumarate. N-(L-Arginino)succinate <=> Fumarate + L-Arginine (R01086, EC 4.3.2.1). Catalysed by argininosuccinate lyase: argH (F8A10_03310).

## Cysteine biosynthesis, serine => cysteine (module M00021, complete in this genome)
Step 1: L-Serine => O-Acetyl-L-serine. L-Serine + Acetyl-CoA <=> O-Acetyl-L-serine + CoA (R00586, EC 2.3.1.30). Catalysed by serine O-acetyltransferase: F8A10_05725, cysE (F8A10_18315).
Step 2: O-Acetyl-L-serine + Hydrogen sulfide => L-Cysteine. O-Acetyl-L-serine + Hydrogen sulfide <=> L-Cysteine + Acetate (R00897, EC 2.5.1.47). Catalysed by cysteine synthase: F8A10_08095.

## Methionine biosynthesis, aspartate => homoserine => methionine (module M00017, partly present)
Step 1: L-Aspartate => 4-Phospho-L-aspartate. Reaction R00480 (F8A10_04255), as in step 1 of module M00016.
Step 2: 4-Phospho-L-aspartate => L-Aspartate 4-semialdehyde. Reaction R02291 (F8A10_11100), as in step 2 of module M00016.
Step 3: L-Aspartate 4-semialdehyde => L-Homoserine. L-Homoserine + NAD+ <=> L-Aspartate 4-semialdehyde + NADH + H+ (R01773, EC 1.1.1.3). Catalysed by homoserine dehydrogenase: F8A10_11615. Alternatively: L-Homoserine + NADP+ <=> L-Aspartate 4-semialdehyde + NADPH + H+ (R01775, EC 1.1.1.3). Catalysed by homoserine dehydrogenase: F8A10_11615.
Step 4: L-Homoserine => O-Succinyl-L-homoserine. Succinyl-CoA + L-Homoserine <=> CoA + O-Succinyl-L-homoserine (R01777, EC 2.3.1.46). Catalysed by homoserine O-succinyltransferase/O-acetyltransferase: F8A10_14200.
Step 5: O-Succinyl-L-homoserine => L-Cystathionine. Reaction R03260. No gene is listed for this step.
Step 6: From the product of step 3: L-Homoserine => O-Phospho-L-homoserine. Reaction R01771. No gene is listed for this step.
Step 7: O-Phospho-L-homoserine => L-Cystathionine. Reaction R13363. No gene is listed for this step.
Step 8: L-Cystathionine => L-Homocysteine. L-Cystathionine + H2O <=> L-Homocysteine + Ammonia + Pyruvate (R01286, EC 4.4.1.13). Catalysed by cysteine-S-conjugate beta-lyase: F8A10_09510.
Step 9: L-Homocysteine => L-Methionine. 5-Methyltetrahydrofolate + L-Homocysteine <=> Tetrahydrofolate + L-Methionine (R00946, EC 2.1.1.13). Catalysed by 5-methyltetrahydrofolate--homocysteine methyltransferase: bmt (F8A10_04505), metH (F8A10_07425). Alternatively: 5-Methyltetrahydropteroyltri-L-glutamate + L-Homocysteine <=> Tetrahydropteroyltri-L-glutamate + L-Methionine (R04405, EC 2.1.1.14). Catalysed by 5-methyltetrahydropteroyltriglutamate--homocysteine methyltransferase: F8A10_15115.

## Histidine biosynthesis, PRPP => histidine (module M00026, partly present)
Step 1: 5-Phospho-alpha-D-ribose 1-diphosphate => 1-(5-Phospho-D-ribosyl)-ATP. 1-(5-Phospho-D-ribosyl)-ATP + Diphosphate <=> ATP + 5-Phospho-alpha-D-ribose 1-diphosphate (R01071, EC 2.4.2.17). Catalysed by ATP phosphoribosyltransferase: F8A10_07355.
Step 2: 1-(5-Phospho-D-ribosyl)-ATP => Phosphoribosyl-AMP. 1-(5-Phospho-D-ribosyl)-ATP + H2O <=> Phosphoribosyl-AMP + Diphosphate (R04035, EC 3.6.1.31). Catalysed by phosphoribosyl-ATP pyrophosphohydrolase: F8A10_07175.
Step 3: Phosphoribosyl-AMP => 5-(5-Phospho-D-ribosylaminoformimino)-1-(5-phosphoribosyl)-imidazole-4-carboxamide. Phosphoribosyl-AMP + H2O <=> 5-(5-Phospho-D-ribosylaminoformimino)-1-(5-phosphoribosyl)-imidazole-4-carboxamide (R04037, EC 3.5.4.19). Catalysed by phosphoribosyl-AMP cyclohydrolase: hisI (F8A10_05255).
Step 4: 5-(5-Phospho-D-ribosylaminoformimino)-1-(5-phosphoribosyl)-imidazole-4-carboxamide <=> N-(5'-Phospho-D-1'-ribulosylformimino)-5-amino-1-(5''-phospho-D-ribosyl)-4-imidazolecarboxamide (R04640, EC 5.3.1.16). Catalysed by phosphoribosylformimino-5-aminoimidazole carboxamide ribotide isomerase: hisA (F8A10_07165).
Step 5: N-(5'-Phospho-D-1'-ribulosylformimino)-5-amino-1-(5''-phospho-D-ribosyl)-4-imidazolecarboxamide => D-erythro-1-(Imidazol-4-yl)glycerol 3-phosphate. N-(5'-Phospho-D-1'-ribulosylformimino)-5-amino-1-(5''-phospho-D-ribosyl)-4-imidazolecarboxamide + L-Glutamine <=> D-erythro-1-(Imidazol-4-yl)glycerol 3-phosphate + 1-(5'-Phosphoribosyl)-5-amino-4-imidazolecarboxamide + L-Glutamate (R04558, EC 4.3.2.10). Catalysed by imidazole glycerol-phosphate synthase subunit HisF: hisF (F8A10_07170); imidazole glycerol-phosphate synthase subunit HisH: hisH (F8A10_07155).
Step 6: D-erythro-1-(Imidazol-4-yl)glycerol 3-phosphate => 3-(Imidazol-4-yl)-2-oxopropyl phosphate. D-erythro-1-(Imidazol-4-yl)glycerol 3-phosphate <=> 3-(Imidazol-4-yl)-2-oxopropyl phosphate + H2O (R03457, EC 4.2.1.19). Catalysed by imidazoleglycerol-phosphate dehydratase: hisB (F8A10_07150).
Step 7: 3-(Imidazol-4-yl)-2-oxopropyl phosphate => L-Histidinol phosphate. L-Histidinol phosphate + 2-Oxoglutarate <=> 3-(Imidazol-4-yl)-2-oxopropyl phosphate + L-Glutamate (R03243, EC 2.6.1.9). Catalysed by histidinol-phosphate aminotransferase: F8A10_09490, F8A10_18815.
Step 8: L-Histidinol phosphate => L-Histidinol. Reaction R03013. No gene is listed for this step.
Step 9: L-Histidinol => L-Histidinal. L-Histidinol + NAD+ <=> L-Histidinal + NADH + H+ (R03012, EC 1.1.1.23). Catalysed by histidinol dehydrogenase: hisD (F8A10_07555).
Step 10: L-Histidinal => L-Histidine. L-Histidinal + H2O + NAD+ <=> L-Histidine + NADH + H+ (R01163, EC 1.1.1.23). Catalysed by histidinol dehydrogenase: hisD.

## Phenylalanine biosynthesis, chorismate => phenylpyruvate => phenylalanine (module M00024, partly present)
Step 1: Chorismate <=> Prephenate (R01715, EC 5.4.99.5). Catalysed by chorismate mutase: F8A10_08010.
Step 2: Prephenate => Phenylpyruvate. Prephenate <=> Phenylpyruvate + H2O + CO2 (R01373, EC 4.2.1.51). Catalysed by prephenate dehydratase: F8A10_06505.
Step 3: Phenylpyruvate => L-Phenylalanine. L-Phenylalanine + 2-Oxoglutarate <=> Phenylpyruvate + L-Glutamate (R00694, EC 2.6.1.1, 2.6.1.9). Catalysed by aspartate aminotransferase: F8A10_13070; aspartate aminotransferase: F8A10_09605; histidinol-phosphate aminotransferase: F8A10_09490, F8A10_18815.

## Isoleucine biosynthesis, pyruvate => 2-oxobutanoate (module M00535, partly present)
Step 1: Pyruvate => (R)-2-Methylmalate. Reaction R07399. No gene is listed for this step.
Step 2: (R)-2-Methylmalate => 2-Methylmaleate. (R)-2-Methylmalate <=> 2-Methylmaleate + H2O (R03896, EC 4.2.1.35). Catalysed by 3-isopropylmalate/(R)-2-methylmalate dehydratase large subunit: leuC (F8A10_01440); 3-isopropylmalate/(R)-2-methylmalate dehydratase small subunit: leuD (F8A10_01430).
Step 3: 2-Methylmaleate => D-erythro-3-Methylmalate. 2-Methylmaleate + H2O <=> D-erythro-3-Methylmalate (R03898, EC 4.2.1.35). Catalysed by 3-isopropylmalate/(R)-2-methylmalate dehydratase large subunit: leuC; 3-isopropylmalate/(R)-2-methylmalate dehydratase small subunit: leuD.
Step 4: D-erythro-3-Methylmalate => 2-Oxobutanoate. 2-Oxobutanoate + CO2 + NADH + H+ <=> D-erythro-3-Methylmalate + NAD+ (R00994, EC 1.1.1.85). Catalysed by 3-isopropylmalate dehydrogenase: leuB (F8A10_16660).

## Formaldehyde assimilation, ribulose monophosphate pathway (module M00345, partly present)
Step 1: D-Ribulose 5-phosphate + Formaldehyde <=> D-arabino-Hex-3-ulose 6-phosphate. Reaction R05338. No gene is listed for this step.
Step 2: D-arabino-Hex-3-ulose 6-phosphate <=> D-Fructose 6-phosphate. Reaction R05339. No gene is listed for this step.
Step 3: D-Fructose 6-phosphate <=> D-Fructose 1,6-bisphosphate. ATP + D-Fructose 6-phosphate <=> ADP + D-Fructose 1,6-bisphosphate (R00756, EC 2.7.1.11). Catalysed by 6-phosphofructokinase 2: F8A10_04920.
Step 4: D-Fructose 1,6-bisphosphate <=> D-Glyceraldehyde 3-phosphate. D-Fructose 1,6-bisphosphate <=> Glycerone phosphate + D-Glyceraldehyde 3-phosphate (R01068, EC 4.1.2.13). Catalysed by fructose-bisphosphate aldolase, class II: F8A10_19010; fructose-bisphosphate aldolase, class I: F8A10_07340.

## Further reactions
  L-Threonine => 2-Oxobutanoate. L-Threonine <=> 2-Oxobutanoate + Ammonia (R00996, EC 4.3.1.19). Catalysed by threonine dehydratase: ilvA (F8A10_01770), eutB (F8A10_17645).
  L-Methionine => S-Adenosyl-L-methionine. Orthophosphate + Diphosphate + S-Adenosyl-L-methionine <=> ATP + L-Methionine + H2O (R00177, EC 2.5.1.6). Catalysed by S-adenosylmethionine synthetase: F8A10_06855.
  S-Adenosyl-L-homocysteine => S-Ribosyl-L-homocysteine. S-Adenosyl-L-homocysteine + H2O <=> S-Ribosyl-L-homocysteine + Adenine (R00194, EC 3.2.2.9). Catalysed by adenosylhomocysteine nucleosidase: F8A10_11110.
  L-Arginine => L-Ornithine + Urea. L-Arginine + H2O <=> L-Ornithine + Urea (R00551, EC 3.5.3.1). Catalysed by arginase: rocF (F8A10_03190).
  O-Phospho-L-homoserine => L-Threonine. O-Phospho-L-homoserine + H2O <=> L-Threonine + Orthophosphate (R01466, EC 4.2.3.1). Catalysed by threonine synthase: F8A10_07025.
  Prephenate => 3-(4-Hydroxyphenyl)pyruvate. Prephenate + NAD+ <=> 3-(4-Hydroxyphenyl)pyruvate + CO2 + NADH + H+ (R01728, EC 1.3.1.12). Catalysed by cyclohexadieny/prephenate dehydrogenase: F8A10_18810.
  3-(4-Hydroxyphenyl)pyruvate => L-Tyrosine. L-Tyrosine + 2-Oxoglutarate <=> 3-(4-Hydroxyphenyl)pyruvate + L-Glutamate (R00734, EC 2.6.1.1, 2.6.1.9). Catalysed by aspartate aminotransferase: F8A10_13070; aspartate aminotransferase: F8A10_09605; histidinol-phosphate aminotransferase: F8A10_09490, F8A10_18815.
  L-Arogenate => L-Tyrosine. L-Arogenate + NAD+ <=> L-Tyrosine + CO2 + NADH + H+ (R00732, EC 1.3.1.43). Catalysed by cyclohexadieny/prephenate dehydrogenase: F8A10_18810.
  L-Arogenate => L-Phenylalanine. L-Arogenate <=> L-Phenylalanine + H2O + CO2 (R00691, EC 4.2.1.51). Catalysed by prephenate dehydratase: F8A10_06505.
  D-Ribose 5-phosphate => 5-Phospho-alpha-D-ribose 1-diphosphate. ATP + D-Ribose 5-phosphate <=> AMP + 5-Phospho-alpha-D-ribose 1-diphosphate (R01049, EC 2.7.6.1). Catalysed by ribose-phosphate pyrophosphokinase: prs (F8A10_12845).
  N6-(L-1,3-Dicarboxypropyl)-L-lysine => L-Lysine. N6-(L-1,3-Dicarboxypropyl)-L-lysine + NAD+ + H2O <=> L-Lysine + 2-Oxoglutarate + NADH + H+ (R00715, EC 1.5.1.7). Catalysed by saccharopine dehydrogenase (NAD+, L-lysine forming): F8A10_10780.
  Pyruvate => Oxaloacetate. ATP + Pyruvate + HCO3- <=> ADP + Orthophosphate + Oxaloacetate (R00344, EC 6.4.1.1). Catalysed by pyruvate carboxylase: F8A10_15620, F8A10_18080.
  3-Methyl-2-oxobutanoic acid => alpha-Isopropylmalate. alpha-Isopropylmalate + CoA <=> Acetyl-CoA + 3-Methyl-2-oxobutanoic acid + H2O (R01213, EC 2.3.3.13). Catalysed by 2-isopropylmalate synthase: F8A10_05350, F8A10_05485.
  alpha-Isopropylmalate => (2R,3S)-3-Isopropylmalate. (2R,3S)-3-Isopropylmalate <=> alpha-Isopropylmalate (R10170, EC 4.2.1.33). Catalysed by 3-isopropylmalate/(R)-2-methylmalate dehydratase large subunit: leuC; 3-isopropylmalate/(R)-2-methylmalate dehydratase small subunit: leuD.
  (2R,3S)-3-Isopropylmalate => 4-Methyl-2-oxopentanoate. (2R,3S)-3-Isopropylmalate + NAD+ <=> 4-Methyl-2-oxopentanoate + CO2 + NADH + H+ (R10052, EC 1.1.1.85). Catalysed by 3-isopropylmalate dehydrogenase: leuB.
  L-Aspartate <=> Oxaloacetate. L-Aspartate + 2-Oxoglutarate <=> Oxaloacetate + L-Glutamate (R00355, EC 2.6.1.1). Catalysed by aspartate aminotransferase: F8A10_13070; aspartate aminotransferase: F8A10_09605.
  L-Glutamate => L-Glutamine. ATP + L-Glutamate + Ammonia <=> ADP + Orthophosphate + L-Glutamine (R00253, EC 6.3.1.2). Catalysed by glutamine synthetase: F8A10_05795, glnA (F8A10_14020), F8A10_18755.
  L-Glutamine => L-Glutamate. 2 L-Glutamate + NADP+ <=> L-Glutamine + 2-Oxoglutarate + NADPH + H+ (R00114, EC 1.4.1.13). Catalysed by glutamate synthase (NADPH) large chain: gltB (F8A10_01720); glutamate synthase (NADPH) small chain: F8A10_01730.
  L-Threonine <=> Glycine. L-Threonine <=> Glycine + Acetaldehyde (R00751, EC 4.1.2.48). Catalysed by threonine aldolase: F8A10_11685.
  Glycine <=> L-Serine. 5,10-Methylenetetrahydrofolate + Glycine + H2O <=> Tetrahydrofolate + L-Serine (R00945, EC 2.1.2.1). Catalysed by glycine hydroxymethyltransferase: F8A10_13155, F8A10_14235.
  L-Serine => Pyruvate. L-Serine <=> Pyruvate + Ammonia (R00220, EC 4.3.1.17, 4.3.1.19). Catalysed by L-serine dehydratase: F8A10_18140; threonine dehydratase: ilvA, eutB.
  (S)-1-Pyrroline-5-carboxylate => L-Proline. L-Proline + NAD+ <=> (S)-1-Pyrroline-5-carboxylate + NADH + H+ (R01248, EC 1.5.1.2). Catalysed by pyrroline-5-carboxylate reductase: F8A10_02810, F8A10_05920.
  O-Phospho-L-serine => L-Cysteine. O-Phospho-L-serine + Hydrogen sulfide <=> L-Cysteine + Orthophosphate (R07274, EC 2.5.1.47). Catalysed by cysteine synthase: F8A10_08095.
  L-Histidinol => L-Histidine. L-Histidinol + 2 NAD+ + H2O <=> L-Histidine + 2 NADH + 2 H+ (R01158, EC 1.1.1.23). Catalysed by histidinol dehydrogenase: hisD.
  L-Leucine <=> 4-Methyl-2-oxopentanoate. L-Leucine + 2-Oxoglutarate <=> 4-Methyl-2-oxopentanoate + L-Glutamate (R01090, EC 2.6.1.42). Catalysed by branched-chain amino acid aminotransferase: F8A10_09875.

## Modules complete in this genome
  Valine/isoleucine biosynthesis, pyruvate => valine / 2-oxobutanoate => isoleucine (M00019)
  Serine biosynthesis, glycerate-3P => serine (M00020)
  Cysteine biosynthesis, serine => cysteine (M00021)
  Shikimate pathway, phosphoenolpyruvate + erythrose-4P => chorismate (M00022)
  Tryptophan biosynthesis, chorismate => tryptophan (M00023)
  Ornithine biosynthesis, glutamate => ornithine (M00028)
  Citrate cycle, first carbon oxidation, oxaloacetate => 2-oxoglutarate (M00010)
  Glycolysis, core module involving three-carbon compounds (M00002)
  PRPP biosynthesis, ribose-5P => PRPP (M00005)
  Pentose phosphate pathway, non-oxidative phase, fructose-6P => ribose-5P (M00007)
  Proline biosynthesis, glutamate => proline (M00015)
  Lysine biosynthesis, succinyl-DAP pathway, aspartate => lysine (M00016)
  Isoleucine biosynthesis, threonine => 2-oxobutanoate => isoleucine (M00570)
  Leucine biosynthesis, 2-oxoisovalerate => 2-oxoisocaproate (M00432)
  Arginine biosynthesis, ornithine => arginine (M00844)
